AGORA2 Erysipelothrix rhusiopathiae str Fujisawa: genome-scale metabolic model of Erysipelothrix rhusiopathiae str Fujisawa (version 2.01)
AGORA2 reconstructs the metabolism of human-associated microbes: drafts from KBase/ModelSEED refined with the DEMETER pipeline (Heinken et al. 2023, PMID 36658342).

The model has 790 reactions, 741 metabolites and 440 genes. Metabolites by compartment: cytosol 635, extracellular space 106.

Subsystems (reactions, genes):
- Glycerophospholipid metabolism: 125, 12
- Exchange/demand reaction: 118, 106
- Transport, extracellular: 111, 87
- Nucleotide interconversion: 55, 31
- Cell wall biosynthesis: 47, 14
- Glycolysis/gluconeogenesis: 29, 23
- Peptide metabolism: 18, 4
- Pyrimidine synthesis: 18, 11
- Pentose phosphate pathway: 18, 13
- Pyruvate metabolism: 13, 12
- Aminosugar metabolism: 13, 15
- NAD metabolism: 13, 9
- Fatty acid synthesis: 13, 1
- Ubiquinone and other terpenoid-quinone biosynthesis: 12, 0
- Arginine and proline metabolism: 11, 9
- Methionine and cysteine metabolism: 10, 8
- Pyrimidine catabolism: 10, 6
- Folate metabolism: 10, 6
- CoA synthesis: 8, 7
- Purine catabolism: 8, 9
- Fatty acid oxidation: 7, 2
- Valine, leucine, and isoleucine metabolism: 7, 5
- Vitamin B12 metabolism: 6, 0
- Alanine and aspartate metabolism: 6, 6
- Reactions with no subsystem: 6, 7
- Terpenoid backbone biosynthesis: 6, 4
- Vitamin B2 metabolism: 6, 7
- Starch and sucrose metabolism: 5, 2
- Squalene and cholesterol synthesis: 5, 5
- Fructose and mannose metabolism: 5, 3
- Galactose metabolism: 5, 3
- Propanoate metabolism: 4, 4
- Nucleotide salvage pathway: 4, 5
- Citric acid cycle: 4, 4
- Cholesterol metabolism: 4, 2
- Glyoxylate and dicarboxylate metabolism: 4, 3
- Pentose and glucuronate interconversions: 3, 4
- Beta-alanine metabolism: 3, 1
- Glycine, serine, alanine, and threonine metabolism: 3, 3
- Glutamate metabolism: 3, 3
- Inositol phosphate metabolism: 3, 2
- Purine synthesis: 2, 1
- Glutathione metabolism: 2, 4
- Butanoate metabolism: 2, 2
- Lysine metabolism: 2, 1
- Vitamin B6 metabolism: 2, 1
- Urea cycle: 2, 1
- ROS detoxification: 2, 3
- Thiamine metabolism: 2, 2
- Tryptophan metabolism: 1, 1
- Ascorbate and aldarate metabolism: 1, 1
- Biotin metabolism: 1, 1
- Benzoate degradation: 1, 1
- Heme synthesis: 1, 1
- Plant polysaccharide degradation: 1, 0
- tRNA Charging: 1, 1
- Miscellaneous: 1, 1
- Histidine metabolism: 1, 1
- Unassigned: 1, 3
- Oxidative phosphorylation: 1, 1
- Lipoate metabolism: 1, 1
- Others: 1, 1
- Sulfur metabolism: 1, 2
- Tyrosine metabolism: 1, 1